Pathway: Biosynthesis of secondary metabolites - Rhodobacterales bacterium HKCCA1288 (part 1 of 3)
KEGG pathway rbx01110
Organism: Rhodobacterales bacterium HKCCA1288 (Prokaryotes > Bacteria > Alphaproteobacteria > unclassified Rhodobacterales)
Genes are placed on KEGG's reference pathway by orthology. The organism may not use every step.
Class: Pathway map

## Valine/isoleucine biosynthesis, pyruvate => valine / 2-oxobutanoate => isoleucine (module M00019, complete in this genome)
1) Pyruvate <=> (S)-2-Acetolactate. (S)-2-Acetolactate + CO2 <=> 2 Pyruvate (R00226, EC 2.2.1.6). Catalysed by acetolactate synthase I/II/III large subunit: I3V23_03475, I3V23_04215, I3V23_10090; acetolactate synthase I/III small subunit: ilvN (I3V23_03480).
2) (S)-2-Acetolactate <=> 3-Hydroxy-3-methyl-2-oxobutanoic acid (R05071, EC 1.1.1.86). Catalysed by ketol-acid reductoisomerase: ilvC (I3V23_00210).
3) 3-Hydroxy-3-methyl-2-oxobutanoic acid <=> (R)-2,3-Dihydroxy-3-methylbutanoate. (R)-2,3-Dihydroxy-3-methylbutanoate + NADP+ <=> 3-Hydroxy-3-methyl-2-oxobutanoic acid + NADPH + H+ (R04440, EC 1.1.1.86). Catalysed by ketol-acid reductoisomerase: ilvC.
Alternative to steps 2-3: (S)-2-Acetolactate => (R)-2,3-Dihydroxy-3-methylbutanoate. (R)-2,3-Dihydroxy-3-methylbutanoate + NADP+ <=> (S)-2-Acetolactate + NADPH + H+ (R04439, EC 1.1.1.86). Catalysed by ketol-acid reductoisomerase: ilvC.
4) (R)-2,3-Dihydroxy-3-methylbutanoate <=> 3-Methyl-2-oxobutanoic acid. (R)-2,3-Dihydroxy-3-methylbutanoate <=> 3-Methyl-2-oxobutanoic acid + H2O (R04441, EC 4.2.1.9). Catalysed by dihydroxy-acid dehydratase: ilvD (I3V23_09650).
5) 3-Methyl-2-oxobutanoic acid <=> L-Valine. L-Valine + 2-Oxoglutarate <=> 3-Methyl-2-oxobutanoic acid + L-Glutamate (R01214, EC 2.6.1.42). Catalysed by branched-chain amino acid aminotransferase: I3V23_08615, I3V23_10185, I3V23_11275.
6) New starting compound: 2-Oxobutanoate <=> (S)-2-Aceto-2-hydroxybutanoate. Pyruvate + 2-Oxobutanoate <=> (S)-2-Aceto-2-hydroxybutanoate + CO2 (R08648, EC 2.2.1.6). Catalysed by acetolactate synthase I/II/III large subunit: I3V23_03475, I3V23_04215, I3V23_10090; acetolactate synthase I/III small subunit: ilvN.
7) (S)-2-Aceto-2-hydroxybutanoate <=> (R)-3-Hydroxy-3-methyl-2-oxopentanoate (R05069, EC 1.1.1.86). Catalysed by ketol-acid reductoisomerase: ilvC.
8) (R)-3-Hydroxy-3-methyl-2-oxopentanoate <=> (R)-2,3-Dihydroxy-3-methylpentanoate. (R)-2,3-Dihydroxy-3-methylpentanoate + NADP+ <=> (R)-3-Hydroxy-3-methyl-2-oxopentanoate + NADPH + H+ (R05068, EC 1.1.1.86). Catalysed by ketol-acid reductoisomerase: ilvC.
9) (R)-2,3-Dihydroxy-3-methylpentanoate <=> (S)-3-Methyl-2-oxopentanoic acid. (R)-2,3-Dihydroxy-3-methylpentanoate <=> (S)-3-Methyl-2-oxopentanoic acid + H2O (R05070, EC 4.2.1.9). Catalysed by dihydroxy-acid dehydratase: ilvD.
10) (S)-3-Methyl-2-oxopentanoic acid <=> L-Isoleucine. L-Isoleucine + 2-Oxoglutarate <=> (S)-3-Methyl-2-oxopentanoic acid + L-Glutamate (R02199, EC 2.6.1.42). Catalysed by branched-chain amino acid aminotransferase: I3V23_08615, I3V23_10185, I3V23_11275.

## C5 isoprenoid biosynthesis, non-mevalonate pathway (module M00096, complete in this genome)
1) D-Glyceraldehyde 3-phosphate + Pyruvate <=> 1-Deoxy-D-xylulose 5-phosphate. Pyruvate + D-Glyceraldehyde 3-phosphate <=> 1-Deoxy-D-xylulose 5-phosphate + CO2 (R05636, EC 2.2.1.7). Catalysed by 1-deoxy-D-xylulose-5-phosphate synthase: I3V23_09435, I3V23_10215.
2) 1-Deoxy-D-xylulose 5-phosphate <=> 2-C-Methyl-D-erythritol 4-phosphate. 2-C-Methyl-D-erythritol 4-phosphate + NADP+ <=> 1-Deoxy-D-xylulose 5-phosphate + NADPH + H+ (R05688, EC 1.1.1.267). Catalysed by 1-deoxy-D-xylulose-5-phosphate reductoisomerase: I3V23_03030.
3) 2-C-Methyl-D-erythritol 4-phosphate <=> 4-(Cytidine 5'-diphospho)-2-C-methyl-D-erythritol. 2-C-Methyl-D-erythritol 4-phosphate + CTP <=> 4-(Cytidine 5'-diphospho)-2-C-methyl-D-erythritol + Diphosphate (R05633, EC 2.7.7.60). Catalysed by 2-C-methyl-D-erythritol 4-phosphate cytidylyltransferase / 2-C-methyl-D-erythritol 2,4-cyclodiphosphate synthase: I3V23_02810.
4) 4-(Cytidine 5'-diphospho)-2-C-methyl-D-erythritol <=> 2-Phospho-4-(cytidine 5'-diphospho)-2-C-methyl-D-erythritol. 4-(Cytidine 5'-diphospho)-2-C-methyl-D-erythritol + ATP <=> 2-Phospho-4-(cytidine 5'-diphospho)-2-C-methyl-D-erythritol + ADP (R05634, EC 2.7.1.148). Catalysed by 4-diphosphocytidyl-2-C-methyl-D-erythritol kinase: I3V23_08405.
5) 2-Phospho-4-(cytidine 5'-diphospho)-2-C-methyl-D-erythritol <=> 2-C-Methyl-D-erythritol 2,4-cyclodiphosphate. 2-Phospho-4-(cytidine 5'-diphospho)-2-C-methyl-D-erythritol <=> 2-C-Methyl-D-erythritol 2,4-cyclodiphosphate + CMP (R05637, EC 4.6.1.12). Catalysed by 2-C-methyl-D-erythritol 4-phosphate cytidylyltransferase / 2-C-methyl-D-erythritol 2,4-cyclodiphosphate synthase: I3V23_02810.
6) 2-C-Methyl-D-erythritol 2,4-cyclodiphosphate <=> 1-Hydroxy-2-methyl-2-butenyl 4-diphosphate. 2-C-Methyl-D-erythritol 2,4-cyclodiphosphate + 2 Reduced ferredoxin <=> 1-Hydroxy-2-methyl-2-butenyl 4-diphosphate + H2O + 2 Oxidized ferredoxin (R08689, EC 1.17.7.1). Catalysed by (E)-4-hydroxy-3-methylbut-2-enyl-diphosphate synthase: ispG (I3V23_03375). Alternatively: 1-Hydroxy-2-methyl-2-butenyl 4-diphosphate + H2O + Oxidized flavodoxin <=> 2-C-Methyl-D-erythritol 2,4-cyclodiphosphate + Reduced flavodoxin (R10859, EC 1.17.7.3). Catalysed by (E)-4-hydroxy-3-methylbut-2-enyl-diphosphate synthase: ispG.
7) 1-Hydroxy-2-methyl-2-butenyl 4-diphosphate <=> Isopentenyl diphosphate. 1-Hydroxy-2-methyl-2-butenyl 4-diphosphate + 2 Reduced ferredoxin + 2 H+ <=> Isopentenyl diphosphate + 2 Oxidized ferredoxin + H2O (R05884, EC 1.17.7.4). Catalysed by 4-hydroxy-3-methylbut-2-en-1-yl diphosphate reductase: ispH (I3V23_10240).
8) Isopentenyl diphosphate <=> Dimethylallyl diphosphate (R01123, EC 5.3.3.2). Catalysed by isopentenyl-diphosphate Delta-isomerase: idi (I3V23_09440).

## Shikimate pathway, phosphoenolpyruvate + erythrose-4P => chorismate (module M00022, complete in this genome)
1) Phosphoenolpyruvate + D-Erythrose 4-phosphate <=> 2-Dehydro-3-deoxy-D-arabino-heptonate 7-phosphate. Phosphoenolpyruvate + D-Erythrose 4-phosphate + H2O <=> 2-Dehydro-3-deoxy-D-arabino-heptonate 7-phosphate + Orthophosphate (R01826, EC 2.5.1.54). Catalysed by 3-deoxy-7-phosphoheptulonate synthase: I3V23_03340.
2) 2-Dehydro-3-deoxy-D-arabino-heptonate 7-phosphate <=> 3-Dehydroquinate. 2-Dehydro-3-deoxy-D-arabino-heptonate 7-phosphate <=> 3-Dehydroquinate + Orthophosphate (R03083, EC 4.2.3.4). Catalysed by 3-dehydroquinate synthase: I3V23_03125.
3) 3-Dehydroquinate <=> 3-Dehydroshikimate. 3-Dehydroquinate <=> 3-Dehydroshikimate + H2O (R03084, EC 4.2.1.10). Catalysed by 3-dehydroquinate dehydratase II: aroQ (I3V23_09965).
4) 3-Dehydroshikimate <=> Shikimate. Shikimate + NADP+ <=> 3-Dehydroshikimate + NADPH + H+ (R02413, EC 1.1.1.25). Catalysed by shikimate dehydrogenase: I3V23_09315.
5) Shikimate <=> Shikimate 3-phosphate. ATP + Shikimate <=> ADP + Shikimate 3-phosphate (R02412, EC 2.7.1.71). Catalysed by shikimate kinase: I3V23_03130.
6) Shikimate 3-phosphate <=> 5-O-(1-Carboxyvinyl)-3-phosphoshikimate. Phosphoenolpyruvate + Shikimate 3-phosphate <=> Orthophosphate + 5-O-(1-Carboxyvinyl)-3-phosphoshikimate (R03460, EC 2.5.1.19). Catalysed by 3-phosphoshikimate 1-carboxyvinyltransferase: aroA (I3V23_10850).
7) 5-O-(1-Carboxyvinyl)-3-phosphoshikimate <=> Chorismate. 5-O-(1-Carboxyvinyl)-3-phosphoshikimate <=> Chorismate + Orthophosphate (R01714, EC 4.2.3.5). Catalysed by chorismate synthase: aroC (I3V23_08645).

## Tryptophan biosynthesis, chorismate => tryptophan (module M00023, complete in this genome)
1) Chorismate <=> Anthranilate. Chorismate + Ammonia <=> Anthranilate + Pyruvate + H2O (R00985, EC 4.1.3.27). Catalysed by anthranilate synthase component I: I3V23_03510; anthranilate synthase component II: I3V23_03520. Alternatively: Chorismate + L-Glutamine <=> Anthranilate + Pyruvate + L-Glutamate (R00986, EC 4.1.3.27). Catalysed by anthranilate synthase component I: I3V23_03510; anthranilate synthase component II: I3V23_03520.
2) Anthranilate <=> N-(5-Phospho-D-ribosyl)anthranilate. N-(5-Phospho-D-ribosyl)anthranilate + Diphosphate <=> Anthranilate + 5-Phospho-alpha-D-ribose 1-diphosphate (R01073, EC 2.4.2.18). Catalysed by anthranilate phosphoribosyltransferase: trpD (I3V23_03525).
3) N-(5-Phospho-D-ribosyl)anthranilate <=> 1-(2-Carboxyphenylamino)-1-deoxy-D-ribulose 5-phosphate (R03509, EC 5.3.1.24). Catalysed by phosphoribosylanthranilate isomerase: I3V23_06640.
4) 1-(2-Carboxyphenylamino)-1-deoxy-D-ribulose 5-phosphate <=> Indoleglycerol phosphate. 1-(2-Carboxyphenylamino)-1-deoxy-D-ribulose 5-phosphate <=> Indoleglycerol phosphate + CO2 + H2O (R03508, EC 4.1.1.48). Catalysed by indole-3-glycerol phosphate synthase: trpC (I3V23_03530).
5) Indoleglycerol phosphate <=> L-Tryptophan. L-Serine + Indoleglycerol phosphate <=> L-Tryptophan + D-Glyceraldehyde 3-phosphate + H2O (R02722, EC 4.2.1.20). Catalysed by tryptophan synthase alpha chain: I3V23_06605; tryptophan synthase beta chain: trpB (I3V23_06635).

## Lycopene biosynthesis, geranylgeranyl-PP => lycopene (module M00097, complete in this genome)
1) Geranylgeranyl diphosphate <=> Prephytoene diphosphate. 2 Geranylgeranyl diphosphate <=> Diphosphate + Prephytoene diphosphate (R02065, EC 2.5.1.32). Catalysed by 15-cis-phytoene synthase: I3V23_09570.
2) Prephytoene diphosphate <=> 15-cis-Phytoene. Prephytoene diphosphate <=> Diphosphate + 15-cis-Phytoene (R04218, EC 2.5.1.32). Catalysed by 15-cis-phytoene synthase: I3V23_09570.
3) 15-cis-Phytoene <=> 15,9'-dicis-Phytofluene. Reaction R09653. No gene is listed for this step.
4) 15,9'-dicis-Phytofluene <=> 9,15,9'-tricis-zeta-Carotene. Reaction R09654. No gene is listed for this step.
5) 9,15,9'-tricis-zeta-Carotene <=> 9,9'-dicis-zeta-Carotene. Reaction R09655. No gene is listed for this step.
6) 9,9'-dicis-zeta-Carotene <=> 7,9,9'-tricis-Neurosporene. Reaction R09656. No gene is listed for this step.
7) 7,9,9'-tricis-Neurosporene <=> 7,9,7',9'-tetracis-Lycopene. Reaction R09658. No gene is listed for this step.
8) 7,9,7',9'-tetracis-Lycopene <=> Lycopene. Reaction R07512. No gene is listed for this step.
9) From the product of step 2: 15-cis-Phytoene <=> all-trans-Phytofluene. 15-cis-Phytoene + Acceptor <=> all-trans-Phytofluene + Reduced acceptor (R09692, EC 1.3.99.28, 1.3.99.29, 1.3.99.31). Catalysed by phytoene desaturase: I3V23_09565.
10) all-trans-Phytofluene <=> all-trans-zeta-Carotene. all-trans-Phytofluene + Acceptor <=> all-trans-zeta-Carotene + Reduced acceptor (R04787, EC 1.3.99.28, 1.3.99.29, 1.3.99.31). Catalysed by phytoene desaturase: I3V23_09565.
11) all-trans-zeta-Carotene <=> all-trans-Neurosporene. all-trans-zeta-Carotene + Reduced acceptor + Oxygen <=> all-trans-Neurosporene + 2 H2O + Acceptor (R04798, EC 1.3.99.26, 1.3.99.28, 1.3.99.31). Catalysed by phytoene desaturase: I3V23_09565.
12) all-trans-Neurosporene <=> Lycopene. all-trans-Neurosporene + Reduced acceptor + Oxygen <=> Lycopene + Acceptor + 2 H2O (R04800, EC 1.3.99.26, 1.3.99.31). Catalysed by phytoene desaturase: I3V23_09565.

## Spirilloxanthin biosynthesis, bacteria, lycopene => spirilloxanthin (module M01039, complete in this genome)
1) Lycopene <=> 1-Hydroxy-1,2-dihydrolycopene. Lycopene + H2O <=> 1-Hydroxy-1,2-dihydrolycopene (R07519, EC 4.2.1.131). Catalysed by carotenoid 1,2-hydratase: I3V23_09365.
2) 1-Hydroxy-1,2-dihydrolycopene <=> 3,4-Dehydrorhodopin. 1-Hydroxy-1,2-dihydrolycopene + Acceptor <=> 3,4-Dehydrorhodopin + Reduced acceptor (R07520, EC 1.3.99.27). Catalysed by 1-hydroxycarotenoid 3,4-desaturase: crtI (I3V23_09370).
3) 3,4-Dehydrorhodopin <=> Anhydrorhodovibrin. 3,4-Dehydrorhodopin + S-Adenosyl-L-methionine <=> Anhydrorhodovibrin + S-Adenosyl-L-homocysteine (R07521, EC 2.1.1.210). Catalysed by demethylspheroidene O-methyltransferase: I3V23_09380.
4) Anhydrorhodovibrin <=> Rhodovibrin. Anhydrorhodovibrin + H2O <=> Rhodovibrin (R07522, EC 4.2.1.131). Catalysed by carotenoid 1,2-hydratase: I3V23_09365.
5) Rhodovibrin <=> Hydroxyspirilloxanthin (R07523, EC 1.3.99.27). Catalysed by 1-hydroxycarotenoid 3,4-desaturase: crtI.
6) Hydroxyspirilloxanthin <=> Spirilloxanthin. Hydroxyspirilloxanthin + S-Adenosyl-L-methionine <=> Spirilloxanthin + S-Adenosyl-L-homocysteine (R07524, EC 2.1.1.210). Catalysed by demethylspheroidene O-methyltransferase: I3V23_09380.

## Leucine biosynthesis, 2-oxoisovalerate => 2-oxoisocaproate (module M00432, complete in this genome)
1) 3-Methyl-2-oxobutanoic acid + Acetyl-CoA <=> alpha-Isopropylmalate. alpha-Isopropylmalate + CoA <=> Acetyl-CoA + 3-Methyl-2-oxobutanoic acid + H2O (R01213, EC 2.3.3.13). Catalysed by 2-isopropylmalate synthase: I3V23_03200, I3V23_06785.
2) alpha-Isopropylmalate <=> (2R,3S)-3-Isopropylmalate. alpha-Isopropylmalate <=> 2-Isopropylmaleate + H2O (R03968, EC 4.2.1.33). Catalysed by 3-isopropylmalate/(R)-2-methylmalate dehydratase large subunit: leuC (I3V23_10095); 3-isopropylmalate/(R)-2-methylmalate dehydratase small subunit: leuD (I3V23_10110). Then: (2R,3S)-3-Isopropylmalate <=> 2-Isopropylmaleate + H2O (R04001, EC 4.2.1.33). Catalysed by 3-isopropylmalate/(R)-2-methylmalate dehydratase large subunit: leuC; 3-isopropylmalate/(R)-2-methylmalate dehydratase small subunit: leuD.
3) (2R,3S)-3-Isopropylmalate => 4-Methyl-2-oxopentanoate. (2R,3S)-3-Isopropylmalate + NAD+ <=> (2S)-2-Isopropyl-3-oxosuccinate + NADH + H+ (R04426, EC 1.1.1.85). Catalysed by 3-isopropylmalate dehydrogenase: leuB (I3V23_10120). Then: 4-Methyl-2-oxopentanoate + CO2 <=> (2S)-2-Isopropyl-3-oxosuccinate (R01652). Non-enzymatic.

## dTDP-L-Rha biosynthesis, Glc-1P => dTDP-L-Rha (module M00793, complete in this genome)
1) D-Glucose 1-phosphate <=> dTDP-glucose. dTTP + D-Glucose 1-phosphate <=> Diphosphate + dTDP-glucose (R02328, EC 2.7.7.24). Catalysed by glucose-1-phosphate thymidylyltransferase: I3V23_04170, rfbA (I3V23_11640).
2) dTDP-glucose <=> dTDP-4-oxo-6-deoxy-D-glucose. dTDP-glucose <=> dTDP-4-oxo-6-deoxy-D-glucose + H2O (R06513, EC 4.2.1.46). Catalysed by dTDP-glucose 4,6-dehydratase: rfbB (I3V23_12865).
3) dTDP-4-oxo-6-deoxy-D-glucose <=> dTDP-4-dehydro-beta-L-rhamnose (R06514, EC 5.1.3.13). Catalysed by dTDP-4-dehydrorhamnose 3,5-epimerase: rfbC (I3V23_04125), rfbC (I3V23_12870).
4) dTDP-4-dehydro-beta-L-rhamnose <=> dTDP-L-rhamnose. dTDP-L-rhamnose + NADP+ <=> dTDP-4-dehydro-beta-L-rhamnose + NADPH + H+ (R02777, EC 1.1.1.133). Catalysed by dTDP-4-dehydrorhamnose reductase: rfbD (I3V23_12860).

## Phenylalanine biosynthesis, chorismate => phenylpyruvate => phenylalanine (module M00024, complete in this genome)
1) Chorismate <=> Prephenate (R01715, EC 5.4.99.5). Catalysed by chorismate mutase: I3V23_10905.
2) Prephenate <=> Phenylpyruvate. Prephenate <=> Phenylpyruvate + H2O + CO2 (R01373, EC 4.2.1.51). Catalysed by prephenate dehydratase: I3V23_07210.
3) Phenylpyruvate <=> L-Phenylalanine. L-Phenylalanine + 2-Oxoglutarate <=> Phenylpyruvate + L-Glutamate (R00694, EC 2.6.1.1, 2.6.1.57, 2.6.1.9). Catalysed by aspartate aminotransferase: I3V23_00540; histidinol-phosphate aminotransferase: I3V23_06085, I3V23_06950; aromatic-amino-acid transaminase: I3V23_10040.

## C10-C20 isoprenoid biosynthesis, bacteria (module M00364, complete in this genome)
1) Dimethylallyl diphosphate + Isopentenyl diphosphate <=> Geranyl diphosphate. Dimethylallyl diphosphate + Isopentenyl diphosphate <=> Diphosphate + Geranyl diphosphate (R01658, EC 2.5.1.1). Catalysed by farnesyl diphosphate synthase: I3V23_10210; geranylgeranyl diphosphate synthase, type II: I3V23_09375.
2) Geranyl diphosphate + Isopentenyl diphosphate <=> trans,trans-Farnesyl diphosphate. Geranyl diphosphate + Isopentenyl diphosphate <=> Diphosphate + trans,trans-Farnesyl diphosphate (R02003, EC 2.5.1.10). Catalysed by farnesyl diphosphate synthase: I3V23_10210; geranylgeranyl diphosphate synthase, type II: I3V23_09375.
3) trans,trans-Farnesyl diphosphate + Isopentenyl diphosphate <=> Geranylgeranyl diphosphate. trans,trans-Farnesyl diphosphate + Isopentenyl diphosphate <=> Diphosphate + Geranylgeranyl diphosphate (R02061, EC 2.5.1.29). Catalysed by geranylgeranyl diphosphate synthase, type II: I3V23_09375.

## Tyrosine biosynthesis, chorismate => arogenate => tyrosine (module M00040, complete in this genome)
1) Chorismate <=> Prephenate. Reaction R01715 (I3V23_10905), as in step 1 of module M00024.
2) Prephenate <=> L-Arogenate. Oxaloacetate + L-Arogenate <=> L-Aspartate + Prephenate (R01731, EC 2.6.1.57). Catalysed by aromatic-amino-acid transaminase: I3V23_10040.
3) L-Arogenate <=> L-Tyrosine. L-Arogenate + NAD+ <=> L-Tyrosine + CO2 + NADH + H+ (R00732, EC 1.3.1.43). Catalysed by cyclohexadieny/prephenate dehydrogenase: I3V23_06080.

## Cysteine biosynthesis, serine => cysteine (module M00021, complete in this genome)
1) L-Serine <=> O-Acetyl-L-serine. L-Serine + Acetyl-CoA <=> O-Acetyl-L-serine + CoA (R00586, EC 2.3.1.30). Catalysed by serine O-acetyltransferase: cysE (I3V23_02600).
2) O-Acetyl-L-serine + Hydrogen sulfide <=> L-Cysteine. O-Acetyl-L-serine + Hydrogen sulfide <=> L-Cysteine + Acetate (R00897, EC 2.5.1.47). Catalysed by cysteine synthase: I3V23_01990.

## Histidine biosynthesis, PRPP => histidine (module M00026, partly present)
1) 5-Phospho-alpha-D-ribose 1-diphosphate <=> 1-(5-Phospho-D-ribosyl)-ATP. 1-(5-Phospho-D-ribosyl)-ATP + Diphosphate <=> ATP + 5-Phospho-alpha-D-ribose 1-diphosphate (R01071, EC 2.4.2.17). Catalysed by ATP phosphoribosyltransferase: I3V23_07005; ATP phosphoribosyltransferase regulatory subunit: I3V23_07010.
2) 1-(5-Phospho-D-ribosyl)-ATP <=> Phosphoribosyl-AMP. 1-(5-Phospho-D-ribosyl)-ATP + H2O <=> Phosphoribosyl-AMP + Diphosphate (R04035, EC 3.6.1.31). Catalysed by phosphoribosyl-ATP pyrophosphohydrolase: I3V23_13025.
3) Phosphoribosyl-AMP <=> 5-(5-Phospho-D-ribosylaminoformimino)-1-(5-phosphoribosyl)-imidazole-4-carboxamide. Phosphoribosyl-AMP + H2O <=> 5-(5-Phospho-D-ribosylaminoformimino)-1-(5-phosphoribosyl)-imidazole-4-carboxamide (R04037, EC 3.5.4.19). Catalysed by phosphoribosyl-AMP cyclohydrolase: hisI (I3V23_01375).
4) 5-(5-Phospho-D-ribosylaminoformimino)-1-(5-phosphoribosyl)-imidazole-4-carboxamide <=> N-(5'-Phospho-D-1'-ribulosylformimino)-5-amino-1-(5''-phospho-D-ribosyl)-4-imidazolecarboxamide (R04640, EC 5.3.1.16). Catalysed by phosphoribosylformimino-5-aminoimidazole carboxamide ribotide isomerase: hisA (I3V23_13035).
5) N-(5'-Phospho-D-1'-ribulosylformimino)-5-amino-1-(5''-phospho-D-ribosyl)-4-imidazolecarboxamide <=> D-erythro-1-(Imidazol-4-yl)glycerol 3-phosphate. N-(5'-Phospho-D-1'-ribulosylformimino)-5-amino-1-(5''-phospho-D-ribosyl)-4-imidazolecarboxamide + L-Glutamine <=> D-erythro-1-(Imidazol-4-yl)glycerol 3-phosphate + 1-(5'-Phosphoribosyl)-5-amino-4-imidazolecarboxamide + L-Glutamate (R04558, EC 4.3.2.10). Catalysed by imidazole glycerol-phosphate synthase subunit HisF: hisF (I3V23_13030); imidazole glycerol-phosphate synthase subunit HisH: hisH (I3V23_13040).
6) D-erythro-1-(Imidazol-4-yl)glycerol 3-phosphate <=> 3-(Imidazol-4-yl)-2-oxopropyl phosphate. D-erythro-1-(Imidazol-4-yl)glycerol 3-phosphate <=> 3-(Imidazol-4-yl)-2-oxopropyl phosphate + H2O (R03457, EC 4.2.1.19). Catalysed by imidazoleglycerol-phosphate dehydratase: hisB (I3V23_13045).
7) 3-(Imidazol-4-yl)-2-oxopropyl phosphate <=> L-Histidinol phosphate. L-Histidinol phosphate + 2-Oxoglutarate <=> 3-(Imidazol-4-yl)-2-oxopropyl phosphate + L-Glutamate (R03243, EC 2.6.1.9). Catalysed by histidinol-phosphate aminotransferase: I3V23_06085, I3V23_06950.
8) L-Histidinol phosphate <=> L-Histidinol. Reaction R03013. No gene is listed for this step.
9) L-Histidinol <=> L-Histidinal. L-Histidinol + NAD+ <=> L-Histidinal + NADH + H+ (R03012, EC 1.1.1.23). Catalysed by histidinol dehydrogenase: hisD (I3V23_12585).
10) L-Histidinal <=> L-Histidine. L-Histidinal + H2O + NAD+ <=> L-Histidine + NADH + H+ (R01163, EC 1.1.1.23). Catalysed by histidinol dehydrogenase: hisD.

## Heme biosynthesis, plants and bacteria, glutamate => heme (module M00121, partly present)
1) L-Glutamate <=> L-Glutamyl-tRNA(Glu). tRNA(Glu) + L-Glutamate + ATP <=> L-Glutamyl-tRNA(Glu) + Diphosphate + AMP (R05578, EC 6.1.1.17). Catalysed by glutamyl-tRNA synthetase: I3V23_03560, I3V23_06765.
2) L-Glutamyl-tRNA(Glu) <=> (S)-4-Amino-5-oxopentanoate. Reaction R04109. No gene is listed for this step.
3) (S)-4-Amino-5-oxopentanoate <=> 5-Aminolevulinate. Reaction R02272. No gene is listed for this step.
4) 5-Aminolevulinate <=> Porphobilinogen. 2 5-Aminolevulinate <=> Porphobilinogen + 2 H2O (R00036, EC 4.2.1.24). Catalysed by porphobilinogen synthase: hemB (I3V23_02750).
5) Porphobilinogen <=> Hydroxymethylbilane. 4 Porphobilinogen + H2O <=> Hydroxymethylbilane + 4 Ammonia (R00084, EC 2.5.1.61). Catalysed by hydroxymethylbilane synthase: hemC (I3V23_07095).
6) Hydroxymethylbilane <=> Uroporphyrinogen III. Hydroxymethylbilane <=> Uroporphyrinogen III + H2O (R03165, EC 4.2.1.75). Catalysed by uroporphyrinogen-III synthase: I3V23_09870.
7) Uroporphyrinogen III <=> Coproporphyrinogen III. Uroporphyrinogen III <=> Coproporphyrinogen III + 4 CO2 (R03197, EC 4.1.1.37). Catalysed by uroporphyrinogen decarboxylase: I3V23_07100.
8) Coproporphyrinogen III <=> Protoporphyrinogen IX. Coproporphyrinogen III + Oxygen <=> Protoporphyrinogen IX + 2 CO2 + 2 H2O (R03220, EC 1.3.3.3). Catalysed by coproporphyrinogen III oxidase: hemF (I3V23_07110). Alternatively: Coproporphyrinogen III + 2 S-Adenosyl-L-methionine <=> Protoporphyrinogen IX + 2 CO2 + 2 L-Methionine + 2 5'-Deoxyadenosine (R06895, EC 1.3.98.3). Catalysed by oxygen-independent coproporphyrinogen III oxidase: hemN (I3V23_07180).
9) Protoporphyrinogen IX => Protoporphyrin. Protoporphyrinogen IX + 3 Acceptor <=> Protoporphyrin + 3 Reduced acceptor (R12605, EC 1.3.99.-). Catalysed by protoporphyrinogen IX oxidase: I3V23_10775.
10) Protoporphyrin <=> Heme. Protoporphyrin + Fe2+ <=> Heme + 2 H+ (R00310, EC 4.98.1.1). Catalysed by protoporphyrin/coproporphyrin ferrochelatase: I3V23_08790.

## Lysine biosynthesis, DAP aminotransferase pathway, aspartate => lysine (module M00527, partly present)
1) L-Aspartate <=> 4-Phospho-L-aspartate. ATP + L-Aspartate <=> ADP + 4-Phospho-L-aspartate (R00480, EC 2.7.2.4). Catalysed by aspartate kinase: I3V23_00345.
2) 4-Phospho-L-aspartate <=> L-Aspartate 4-semialdehyde. L-Aspartate 4-semialdehyde + Orthophosphate + NADP+ <=> 4-Phospho-L-aspartate + NADPH + H+ (R02291, EC 1.2.1.11). Catalysed by aspartate-semialdehyde dehydrogenase: I3V23_10145.
3) L-Aspartate 4-semialdehyde <=> (2S,4S)-4-Hydroxy-2,3,4,5-tetrahydrodipicolinate. L-Aspartate 4-semialdehyde + Pyruvate <=> (2S,4S)-4-Hydroxy-2,3,4,5-tetrahydrodipicolinate + H2O (R10147, EC 4.3.3.7). Catalysed by 4-hydroxy-tetrahydrodipicolinate synthase: I3V23_10060.
4) (2S,4S)-4-Hydroxy-2,3,4,5-tetrahydrodipicolinate <=> 2,3,4,5-Tetrahydrodipicolinate. 2,3,4,5-Tetrahydrodipicolinate + NAD+ + H2O <=> (2S,4S)-4-Hydroxy-2,3,4,5-tetrahydrodipicolinate + NADH + H+ (R04198, EC 1.17.1.8). Catalysed by 4-hydroxy-tetrahydrodipicolinate reductase: I3V23_07960. Alternatively: 2,3,4,5-Tetrahydrodipicolinate + NADP+ + H2O <=> (2S,4S)-4-Hydroxy-2,3,4,5-tetrahydrodipicolinate + NADPH + H+ (R04199, EC 1.17.1.8). Catalysed by 4-hydroxy-tetrahydrodipicolinate reductase: I3V23_07960.
5) 2,3,4,5-Tetrahydrodipicolinate <=> LL-2,6-Diaminoheptanedioate. Reaction R07613. No gene is listed for this step.
6) LL-2,6-Diaminoheptanedioate <=> meso-2,6-Diaminoheptanedioate (R02735, EC 5.1.1.7). Catalysed by diaminopimelate epimerase: I3V23_08255.
7) meso-2,6-Diaminoheptanedioate <=> L-Lysine. meso-2,6-Diaminoheptanedioate <=> L-Lysine + CO2 (R00451, EC 4.1.1.20). Catalysed by diaminopimelate decarboxylase: lysA (I3V23_08380).

## Siroheme biosynthesis, glutamyl-tRNA => siroheme (module M00846, partly present)
1) L-Glutamyl-tRNA(Glu) <=> (S)-4-Amino-5-oxopentanoate. Reaction R04109. No gene is listed for this step.
2) (S)-4-Amino-5-oxopentanoate <=> 5-Aminolevulinate. Reaction R02272. No gene is listed for this step.
3) 5-Aminolevulinate <=> Porphobilinogen. Reaction R00036 (hemB), as in step 4 of module M00121.
4) Porphobilinogen <=> Hydroxymethylbilane. Reaction R00084 (hemC), as in step 5 of module M00121.
5) Hydroxymethylbilane <=> Uroporphyrinogen III. Reaction R03165 (I3V23_09870), as in step 6 of module M00121.
6) Uroporphyrinogen III <=> Precorrin 2. 2 S-Adenosyl-L-methionine + Uroporphyrinogen III <=> 2 S-Adenosyl-L-homocysteine + Precorrin 2 (R03194, EC 2.1.1.107). Catalysed by uroporphyrin-III C-methyltransferase / precorrin-2 dehydrogenase / sirohydrochlorin ferrochelatase: cobA (I3V23_03720).
7) Precorrin 2 <=> Sirohydrochlorin. Precorrin 2 + NAD+ <=> Sirohydrochlorin + NADH + H+ (R03947, EC 1.3.1.76). Catalysed by uroporphyrin-III C-methyltransferase / precorrin-2 dehydrogenase / sirohydrochlorin ferrochelatase: cobA.
8) Sirohydrochlorin <=> Siroheme. Siroheme + 2 H+ <=> Fe2+ + Sirohydrochlorin (R02864, EC 4.99.1.4). Catalysed by uroporphyrin-III C-methyltransferase / precorrin-2 dehydrogenase / sirohydrochlorin ferrochelatase: cobA.

## Glyoxylate cycle (module M00012, partly present)
1) Acetyl-CoA + Oxaloacetate <=> Citrate. Citrate + CoA <=> Acetyl-CoA + H2O + Oxaloacetate (R00351, EC 2.3.3.1). Catalysed by citrate synthase: gltA (I3V23_03565), I3V23_12180.
2) Citrate <=> cis-Aconitate. Citrate <=> cis-Aconitate + H2O (R01325, EC 4.2.1.3). Catalysed by aconitate hydratase: acnA (I3V23_00585).
3) cis-Aconitate <=> Isocitrate. Isocitrate <=> cis-Aconitate + H2O (R01900, EC 4.2.1.3). Catalysed by aconitate hydratase: acnA.
4) Isocitrate <=> Glyoxylate. Reaction R00479. No gene is listed for this step.
5) Acetyl-CoA + Glyoxylate <=> (S)-Malate. (S)-Malate + CoA <=> Acetyl-CoA + H2O + Glyoxylate (R00472, EC 2.3.3.9). Catalysed by malate synthase: I3V23_00230.
6) (S)-Malate <=> Oxaloacetate. (S)-Malate + NAD+ <=> Oxaloacetate + NADH + H+ (R00342, EC 1.1.1.37). Catalysed by malate dehydrogenase: mdh (I3V23_06840).

## Ubiquinone biosynthesis, prokaryotes, chorismate (+ polyprenyl-PP) => ubiquinol (module M00117, partly present)
1) Chorismate <=> 4-Hydroxybenzoate. Reaction R01302. No gene is listed for this step.
2) 4-Hydroxybenzoate + all-trans-Polyprenyl diphosphate <=> 4-Hydroxy-3-polyprenylbenzoate. all-trans-Polyprenyl diphosphate + 4-Hydroxybenzoate <=> 4-Hydroxy-3-polyprenylbenzoate + Diphosphate (R05000, EC 2.5.1.39). Catalysed by 4-hydroxybenzoate polyprenyltransferase: I3V23_07400.
3) 4-Hydroxy-3-polyprenylbenzoate <=> 2-Polyprenylphenol. Reaction R04985. No gene is listed for this step.
4) 2-Polyprenylphenol <=> 2-Polyprenyl-6-hydroxyphenol. Reaction R08768. No gene is listed for this step.
5) 2-Polyprenyl-6-hydroxyphenol <=> 2-Polyprenyl-6-methoxyphenol. 2-Polyprenyl-6-hydroxyphenol + S-Adenosyl-L-methionine <=> 2-Polyprenyl-6-methoxyphenol + S-Adenosyl-L-homocysteine (R08769, EC 2.1.1.222). Catalysed by 2-polyprenyl-6-hydroxyphenyl methylase / 3-demethylubiquinone-9 3-methyltransferase: ubiG (I3V23_08815).
6) 2-Polyprenyl-6-methoxyphenol <=> 2-Methoxy-6-all-trans-polyprenyl-1,4-benzoquinol. 2-Polyprenyl-6-methoxyphenol + Oxygen <=> 2-Methoxy-6-all-trans-polyprenyl-1,4-benzoquinol + H2O (R12658, EC 1.14.13.-). Catalysed by 2-octaprenyl-6-methoxyphenol hydroxylase: I3V23_00110, I3V23_08070.
